One subsystem of Gut microbiome atlas model msp_0143, a genome-scale metabolic model of Parabacteroides sp. CAG:409 (metagenomic species pangenome msp_0143): 7 reactions.
The model file names no subsystems; reactions are grouped by the subsystem or pathway that their identifiers have in BiGG, VMH, KEGG or MetaCyc, so a group may be only a fragment of its pathway.

1. 3-Fumarylpyruvate acylhydrolase, EC 3.7.1.5
   H2O + 3-Fumarylpyruvate => Pyruvate + H+ + Fumarate  (cytosol)

2. 4-hydroxyphenylacetate,NADH:oxygen oxidoreductase (3-hydroxylating), EC 1.14.13.3
   NADH + O2 + H+ + 4-Hydroxyphenylacetate => H2O + NAD + Homoprotocatechuate  (cytosol)

3. 4-Hydroxyphenylacetate:CoA ligase (AMP-forming), EC 6.2.1.30, 6.2.1.-
   ATP + CoA + H+ + 4-Hydroxyphenylacetate => PPi + AMP + 4-Hydroxyphenylacetyl-CoA  (cytosol)

4. 3-Hydroxyphenylacetate,NADH:oxygen oxidoreductase (3-hydroxylating), EC 1.14.13.3
   NADH + O2 + H+ + 3-Hydroxyphenylacetate => H2O + NAD + Homoprotocatechuate  (cytosol)

5. 5-carboxymethyl-2-hydroxymuconic-semialdehyde:NAD+ oxidoreductase, EC 1.2.1.45, 1.2.1.60
   H2O + NAD + 5-Carboxymethyl-2-hydroxymuconic semialdehyde => NADH + 2 H+ + 5-Carboxymethyl-2-hydroxymuconate  (cytosol)

6. 5-Carboxymethyl-2-hydroxymuconate, EC 5.3.3.10
   5-Carboxymethyl-2-hydroxymuconate => 5-Carboxy-2-oxohept-3-enedioate  (cytosol)

7. 5-Carboxymethyl-2-hydroxymuconic-semialdehyde:NADP+ oxidoreductase, EC 1.2.1.45
   H2O + NADP + 5-Carboxymethyl-2-hydroxymuconic semialdehyde => NADPH + 2 H+ + 5-Carboxymethyl-2-hydroxymuconate  (cytosol)

Subsystem: Tyrosine metabolism